One subsystem of AGORA2 Streptococcus mutans TCI 163, a genome-scale metabolic model of Streptococcus mutans TCI 163, version 2.01: 14 reactions and 19 genes.

reaction | equation | compartment | EC | gene rule | PMID
ATP:Sedoheptulose 1-Phosphotransferase | Sedoheptulose + ATP ⇌ Sedoheptulose 1-phosphate + ADP + H+ | cytosol | 2.7.1.3 | K7W_RS0105040 | -
Phosphopentomutase | alpha-D-Ribose 1-phosphate ⇌ alpha-D-Ribose 5-phosphate | cytosol | 5.4.2.-, 5.4.2.2, 5.4.2.7 | I6L88_RS03340 [WP_002279978.1] or K7W_RS0105545 | -
Phosphoribosylpyrophosphate Synthetase | ATP + alpha-D-Ribose 5-phosphate ⇌ AMP + H+ + 5-Phospho-alpha-D-ribose 1-diphosphate | cytosol | 2.7.6.1 | K7W_RS0104680 or K7W_RS0100125 | -
Ribose-5-Phosphate Isomerase | alpha-D-Ribose 5-phosphate ⇌ D-ribulose 5-phosphate(2-) | cytosol | 5.3.1.6 | K7W_RS0105550 or rpiA [WP_002267456.1] | -
Ribulose 5-Phosphate 3-Epimerase | D-ribulose 5-phosphate(2-) ⇌ D-xylulose 5-phosphate(2-) | cytosol | 5.1.3.1 | (WP_002270334.1 or K7W_RS0101525) or (K7W_RS0106470 or WP_002264623.1) | -
Transketolase | alpha-D-Ribose 5-phosphate + D-xylulose 5-phosphate(2-) ⇌ Glyceraldehyde 3-phosphate + Sedoheptulose 7-phosphate | cytosol | 2.2.1.1 | K7W_RS0101210 or WP_002263527.1 | -
2-Deoxy-D-ribose-5-phosphate acetaldehyde-lyase | 2-deoxy-D-ribose 5-phosphate(2-) ⇌ Acetaldehyde + Glyceraldehyde 3-phosphate | cytosol | 4.1.2.4 | K7W_RS0105025 | -
Transaldolase | Glyceraldehyde 3-phosphate + Sedoheptulose 7-phosphate ⇌ D-Erythrose 4-phosphate + D-Fructose 6-phosphate | cytosol | 2.2.1.2 | K7W_RS0102175 or (WP_025989501.1 or I6L88_RS07820 [WP_002262762.1]) | -
Sedoheptulose 1,7-bisphosphate D-glyceraldehyde-3-phosphate-lyase | Sedoheptulose 1,7-bisphosphate ⇌ Dihydroxyacetone phosphate + D-Erythrose 4-phosphate | cytosol | 4.1.2.13 | K7W_RS0100410 | -
Transketolase | D-Erythrose 4-phosphate + D-xylulose 5-phosphate(2-) ⇌ D-Fructose 6-phosphate + Glyceraldehyde 3-phosphate | cytosol | 2.2.1.1 | WP_002263527.1 or K7W_RS0101210 | -
ATPSedoheptulose 7-phosphate 1-phosphotransferase | ATP + Sedoheptulose 7-phosphate → ADP + H+ + Sedoheptulose 1,7-bisphosphate | cytosol | 2.7.1.11 | K7W_RS0105335 | -
Xylitol Dehydrogenase (D-Xyulose-Forming) | NAD+ + xylitol ⇌ H+ + NADH + D-xylulose | cytosol | 1.1.1.9 | - | -
Xylulokinase | ATP + D-xylulose → ADP + H+ + D-xylulose 5-phosphate(2-) | cytosol | 2.7.1.17 | - | -
2-Deoxy-D-Ribose 1-Phosphate 1, 5-Phosphomutase Ec:5.4.2.7 | 2-Deoxy-D-ribose 1-phosphate ⇌ 2-deoxy-D-ribose 5-phosphate(2-) | cytosol | 5.4.2.7 | I6L88_RS03340 [WP_002279978.1] or K7W_RS0105545 | -

Subsystem: Pentose phosphate pathway